Phenylobacterium-zucineum (paromita98/RECONSTRUCTION-OF-GENOME-SCALE-METABOLIC-MODEL): ethylene biosynthesis II (microbes)
Organism: Phenylobacterium zucineum
7 reactions and 3 genes.

1. L-Glutamate 5-semialdehyde:NAD+ oxidoreductase, EC 1.2.1.88, 1.5.1.12
   H2O + NAD + L-Glutamate5-semialdehyde → 2 H+ + NADH + L-Glutamate  (cytosol)
   Genes: NC_011144_1_2827563_2826121 or NC_011144_1_3263137_3261725 or NC_011144_1_338155_341175
   KEGG R00245; MetaNetX MNXR103352

2. L-glutamate 5-semialdehyde dehydratase (spontaneous)
   L-Glutamate5-semialdehyde → H+ + H2O + 1-Pyrroline-5-carboxylate  (cytosol)
   KEGG R03314; MetaNetX MNXR99897

3. (S)-1-pyrroline-5-carboxylate:NAD+ oxidoreductase, EC 1.2.1.88, 1.5.1.12
   2 H2O + NAD + 1-Pyrroline-5-carboxylate → H+ + NADH + L-Glutamate  (cytosol)
   Genes: NC_011144_1_2827563_2826121 or NC_011144_1_3263137_3261725 or NC_011144_1_338155_341175
   KEGG R00707; MetaNetX MNXR102301

4. (S)-1-pyrroline-5-carboxylate:NADP+ oxidoreductase, EC 1.2.1.88, 1.5.1.12
   2 H2O + NADP + 1-Pyrroline-5-carboxylate → H+ + L-Glutamate + NADPH  (cytosol)
   Genes: NC_011144_1_2827563_2826121 or NC_011144_1_3263137_3261725 or NC_011144_1_338155_341175
   KEGG R00708; MetaNetX MNXR106651

5. L-1-Pyrroline-3-hydroxy-5-carboxylate:NAD+ oxidoreductase, EC 1.2.1.88, 1.5.1.12
   2 H2O + NAD + 3-Hydroxy-L-1-pyrroline-5-carboxylate ⇌ H+ + NADH + 4-Hydroxy-L-glutamate  (cytosol)
   Genes: NC_011144_1_2827563_2826121 or NC_011144_1_3263137_3261725 or NC_011144_1_338155_341175

6. L-1-Pyrroline-3-hydroxy-5-carboxylate:NADP+ oxidoreductase, EC 1.2.1.88, 1.5.1.12
   2 H2O + NADP + 3-Hydroxy-L-1-pyrroline-5-carboxylate ⇌ H+ + NADPH + 4-Hydroxy-L-glutamate  (cytosol)
   Genes: NC_011144_1_2827563_2826121 or NC_011144_1_3263137_3261725 or NC_011144_1_338155_341175

7. L-erythro-4-Hydroxyglutamate:NAD+ oxidoreductase, EC 1.5.5.2
   2 H+ + NADH + 4-Hydroxy-L-glutamate ⇌ H2O + NAD + L-4-Hydroxyglutamatesemialdehyde  (cytosol)
   Genes: NC_011144_1_2827563_2826121 or NC_011144_1_3263137_3261725 or NC_011144_1_338155_341175